Dioxin degradation - Burkholderia pseudomallei NAU35A-3
KEGG pathway bpsa00621
Organism: Burkholderia pseudomallei NAU35A-3 (Prokaryotes > Bacteria > Betaproteobacteria > Burkholderia)
The steps and any description are KEGG's general ones. This genome's genes are matched to them by orthology.
Class: Metabolism > Xenobiotics biodegradation and metabolism

Reactions
* 4-Hydroxy-2-oxopentanoate => Pyruvate + Acetaldehyde. Acetaldehyde + Pyruvate <=> 4-Hydroxy-2-oxopentanoate (R00750, EC 4.1.3.39). Catalysed by 4-hydroxy 2-oxovalerate aldolase: dmpG (BBU_4207).
* Acetaldehyde => Acetyl-CoA. Acetaldehyde + CoA + NAD+ <=> Acetyl-CoA + NADH + H+ (R00228, EC 1.2.1.10). Catalysed by acetaldehyde dehydrogenase: BBU_4206.
* 2-Hydroxymuconate <=> gamma-Oxalocrotonate (R03966, EC 5.3.2.6). Catalysed by 4-oxalocrotonate tautomerase: BBU_4223.
